Glycine, serine, alanine, and threonine metabolism in Enterococcus faecium Com12
Subsystem of AGORA2 Enterococcus faecium Com12, a genome-scale metabolic model of Enterococcus faecium Com12, version 2.01. It holds 10 reactions and 16 genes.

- L-Aspartate 4-semialdehyde + Nicotinamide adenine dinucleotide phosphate + hydrogenphosphate ⇌ 4-Phospho-L-aspartate + proton + Nicotinamide adenine dinucleotide phosphate - reduced in the cytosol. aspartate-semialdehyde dehydrogenase (EC 1.2.1.11), encoded by 565662.4.13_2.peg.
- L-aspartate + ATP ⇌ 4-Phospho-L-aspartate + ADP in the cytosol. aspartate kinase (EC 2.7.2.4), encoded by 565662.4.14.peg.
- Choline + Nicotinamide adenine dinucleotide → betaine aldehyde + proton + Nicotinamide adenine dinucleotide - reduced in the cytosol. choline dehydrogenase (EC 1.1.1.-, 1.1.1.1), encoded by WP_002313980.1 or WP_002292500.1 or EFVG_RS13375 or EFVG_RS11950.
- Hydrogen sulfide + L-serine → L-cysteine + Water in the cytosol. L-Serine hydro-lyase (adding homocysteine), encoded by EFVG_RS04745.
- S-Aminomethyldihydrolipoylprotein + 5,6,7,8-Tetrahydrofolate → Dihydrolipolprotein + 5,10-Methylenetetrahydrofolate + Ammonium in the cytosol. glycine cleavage complex (EC 2.1.2.10), encoded by (EFVG_RS05205 and unknown gene) or (WP_002313843.1 or EFVG_RS09915).
- Dihydrolipolprotein + Nicotinamide adenine dinucleotide → proton + Lipoylprotein + Nicotinamide adenine dinucleotide - reduced in the cytosol. glycine-cleavage complex (EC 1.8.1.4), encoded by (EFVG_RS05205 and unknown genes and EFVG_RS05205).
- L-serine + 5,6,7,8-Tetrahydrofolate ⇌ Glycine + Water + 5,10-Methylenetetrahydrofolate in the cytosol. Glycine Hydroxymethyltransferase, Reversible (EC 2.1.2.1), encoded by 565662.4.1734.peg.
- Acetyl-CoA + Glycine ⇌ L-2-amino-3-oxobutanoic acid + Coenzyme A in the cytosol. glycine C-acetyltransferase (EC 2.3.1.29), encoded by 565662.4.503_4.peg.
- 3-Phospho-D-glycerate + Nicotinamide adenine dinucleotide ⇌ 3-phosphonatooxypyruvate(3-) + proton + Nicotinamide adenine dinucleotide - reduced in the cytosol. 3-Phospho-D-glycerateNAD+ 2-oxidoreductase (EC 1.1.1.95), encoded by 565662.4.1771.peg or 565662.4.1984.peg.
- Nicotinamide adenine dinucleotide + L-threonine → L-2-amino-3-oxobutanoic acid + proton + Nicotinamide adenine dinucleotide - reduced in the cytosol. L-threonine dehydrogenase (EC 1.1.1.103), encoded by 565662.4.501.peg or 565662.4.502.peg.